Starch and sucrose metabolism in an organism or community that the file does not name
Subsystem of AAA044O16_SEED_model (joshamilton/Hamilton_acI_2017), a genome-scale metabolic model of an organism or community that the file does not name. It holds 5 reactions and 8 genes.
The model file names no subsystems; reactions are grouped by the subsystem or pathway that their identifiers have in BiGG, VMH, KEGG or MetaCyc, so a group may be only a fragment of its pathway.

- H2O + CELB → 2 D-Glucose in the cytosol_0. 1,4-beta-D-Glucan glucohydrolase (EC 3.2.1.21), encoded by AAA044O16_CDS_2091.
- H2O + CELB → 2 beta-D-Glucose in the cytosol_0. beta-D-Glucoside glucohydrolase (EC 3.2.1.21), encoded by AAA044O16_CDS_2091.
- Glucose-1-phosphate + CTP ⇌ PPi + CDP-glucose in the cytosol_0. CTP:D-glucose-1-phosphate cytidylyltransferase (EC 2.7.7.33), encoded by AAA044O16_CDS_1722.
- ATP + Glucose-1-phosphate ⇌ ADPglucose + PPi in the cytosol_0. ATP:alpha-D-glucose-1-phosphate adenyltransferase (EC 2.7.7.27), encoded by AAA044O16_CDS_2773 and unknown gene.
- Maltose + H2O → 2 D-Glucose in the cytosol_0. alpha-D-Glucoside glucohydrolase (EC 3.2.1.20), encoded by (AAA044O16_CDS_2448 or AAA044O16_CDS_1595 or AAA044O16_CDS_2225) or (AAA044O16_CDS_2221 or AAA044O16_CDS_2220).